A KEGG organism pathway
Organism: Mycobacterium sp. KMS (Prokaryotes > Bacteria > Actinomycetota > Mycobacterium)
The steps and any description are KEGG's general ones. This genome's genes are matched to them by orthology.

Reaction sequence 1
1) Ammonia => L-Glutamine. ATP + L-Glutamate + Ammonia <=> ADP + Orthophosphate + L-Glutamine (R00253, EC 6.3.1.2). Catalysed by glutamine synthetase: Mkms_0243, Mkms_0523, Mkms_0887, Mkms_2103, Mkms_2798, Mkms_3382, Mkms_3390, Mkms_4981, Mkms_5433.
2) L-Glutamine => Carbamoyl phosphate. 2 ATP + L-Glutamine + HCO3- + H2O <=> 2 ADP + Orthophosphate + L-Glutamate + Carbamoyl phosphate (R00575, EC 6.3.5.5). Catalysed by carbamoyl-phosphate synthase large subunit: Mkms_2414; carbamoyl-phosphate synthase small subunit: Mkms_2413.
3) Carbamoyl phosphate => L-Citrulline. Carbamoyl phosphate + L-Ornithine <=> Orthophosphate + L-Citrulline (R01398, EC 2.1.3.3). Catalysed by ornithine carbamoyltransferase: Mkms_3012.
4) L-Citrulline => N-(L-Arginino)succinate. ATP + L-Citrulline + L-Aspartate <=> AMP + Diphosphate + N-(L-Arginino)succinate (R01954, EC 6.3.4.5). Catalysed by argininosuccinate synthase: Mkms_3010.
5) N-(L-Arginino)succinate => L-Arginine. N-(L-Arginino)succinate <=> Fumarate + L-Arginine (R01086, EC 4.3.2.1). Catalysed by argininosuccinate lyase: Mkms_3009.
6) L-Arginine => CO2 + Ammonia. L-Arginine + 2 H2O <=> L-Ornithine + CO2 + 2 Ammonia (R13308, EC 3.5.3.27). Catalysed by arginine dihydrolase: Mkms_1011.

Reaction sequence 2
1) L-Glutamate => N-Acetyl-L-glutamate. Acetyl-CoA + L-Glutamate <=> CoA + N-Acetyl-L-glutamate (R00259, EC 2.3.1.1). Catalysed by amino-acid N-acetyltransferase: Mkms_2168; glutamate N-acetyltransferase / amino-acid N-acetyltransferase: Mkms_3015; N-acetylglutamate synthase: Mkms_0580.
2) N-Acetyl-L-glutamate => N-Acetyl-L-glutamate 5-phosphate. ATP + N-Acetyl-L-glutamate <=> ADP + N-Acetyl-L-glutamate 5-phosphate (R02649, EC 2.7.2.8). Catalysed by acetylglutamate kinase: Mkms_3014.
3) N-Acetyl-L-glutamate 5-phosphate => N-Acetyl-L-glutamate 5-semialdehyde. N-Acetyl-L-glutamate 5-semialdehyde + Orthophosphate + NADP+ <=> N-Acetyl-L-glutamate 5-phosphate + NADPH + H+ (R03443, EC 1.2.1.38). Catalysed by N-acetyl-gamma-glutamyl-phosphate reductase: Mkms_3016.
4) N-Acetyl-L-glutamate 5-semialdehyde => N-Acetylornithine. N-Acetylornithine + 2-Oxoglutarate <=> N-Acetyl-L-glutamate 5-semialdehyde + L-Glutamate (R02283, EC 2.6.1.11). Catalysed by acetylornithine/N-succinyldiaminopimelate aminotransferase: Mkms_3013.
5) N-Acetylornithine <=> L-Ornithine. N-Acetylornithine + L-Glutamate <=> L-Ornithine + N-Acetyl-L-glutamate (R02282, EC 2.3.1.35). Catalysed by glutamate N-acetyltransferase / amino-acid N-acetyltransferase: Mkms_3015.

Further reactions
* L-Glutamate <=> Ammonia. L-Glutamate + NAD+ + H2O <=> 2-Oxoglutarate + Ammonia + NADH + H+ (R00243, EC 1.4.1.2). Catalysed by glutamate dehydrogenase: Mkms_3687.
* L-Glutamate <=> Ammonia. L-Glutamate + NADP+ + H2O <=> 2-Oxoglutarate + Ammonia + NADPH + H+ (R00248, EC 1.4.1.4). Catalysed by glutamate dehydrogenase (NADP+): Mkms_4353.
* L-Arginine <=> L-Citrulline. L-Arginine + H2O <=> L-Citrulline + Ammonia (R00552, EC 3.5.3.6). Catalysed by arginine deiminase: Mkms_4362.
* L-Glutamine => Ammonia. L-Glutamine + H2O <=> L-Glutamate + Ammonia (R00256, EC 3.5.1.2, 6.3.5.5). Catalysed by carbamoyl-phosphate synthase large subunit: Mkms_2414; carbamoyl-phosphate synthase small subunit: Mkms_2413; phosphoribosylformylglycinamidine synthase subunit PurQ / glutaminase: Mkms_4640.
* Urea <=> Urea-1-carboxylate. ATP + Urea + HCO3- <=> ADP + Orthophosphate + Urea-1-carboxylate (R00774, EC 6.3.4.6). Catalysed by urea/guanidine carboxylase: Mkms_1887.
* Urea-1-carboxylate => CO2. Urea-1-carboxylate + H2O <=> 2 CO2 + 2 Ammonia (R00005, EC 3.5.1.54). Catalysed by allophanate hydrolase: Mkms_1888, Mkms_2808.
* Urea => Ammonia + HCO3-. Urea + 2 H2O <=> HCO3- + 2 Ammonia (R13420, EC 3.5.1.5). Catalysed by urease subunit alpha: Mkms_2849; urease subunit beta: Mkms_2850; urease subunit gamma: Mkms_2851.
* 2-Oxoglutarate => L-Glutamate. L-Alanine + 2-Oxoglutarate <=> Pyruvate + L-Glutamate (R00258, EC 2.6.1.2). Catalysed by alanine-synthesizing transaminase: Mkms_0451.

This pathway is Arginine biosynthesis - Mycobacterium sp. KMS.
KEGG pathway mkm00220
Class: Metabolism > Amino acid metabolism

Modules complete in this genome
* Ornithine biosynthesis, glutamate => ornithine (M00028)
* Arginine biosynthesis, ornithine => arginine (M00844)
* Ornithine-ammonia cycle (M00978)
